# Cardiolipin Biosynthesis CL(i-12:0/a-13:0/i-14:0/i-19:0)[rac] (SMP0357052)

Organism: Homo sapiens
Category: Metabolite Pathway / Metabolic

## Description
Cardiolipin (CL) is an important component of the inner mitochondrial membrane where it constitutes about 20% of the total lipid composition. It is essential for the optimal function of numerous enzymes that are involved in mitochondrial energy metabolism (Wikipedia). Cardiolipin biosynthesis occurs mainly in the mitochondria, but there also exists an alternative synthesis route for CDP-diacylglycerol that takes place in the endoplasmic reticulum. This second route may supplement this pathway. All membrane-localized enzymes are coloured dark green in the image. First, dihydroxyacetone phosphate (or glycerone phosphate) from glycolysis is used by the cytosolic enzyme glycerol-3-phosphate dehydrogenase [NAD(+)] to synthesize sn-glycerol 3-phosphate. Second, the mitochondrial outer membrane enzyme glycerol-3-phosphate acyltransferase esterifies an acyl-group to the sn-1 position of sn-glycerol 3-phosphate to form 1-acyl-sn-glycerol 3-phosphate (lysophosphatidic acid or LPA). Third, the enzyme 1-acyl-sn-glycerol-3-phosphate acyltransferase converts LPA into phosphatidic acid (PA or 1,2-diacyl-sn-glycerol 3-phosphate) by esterifying an acyl-group to the sn-2 position of the glycerol backbone. PA is then transferred to the inner mitochondrial membrane to continue cardiolipin synthesis. Fourth, magnesium-dependent phosphatidate cytidylyltransferase catalyzes the conversion of PA into CDP-diacylglycerol. Fifth, CDP-diacylglycerol--glycerol-3-phosphate 3-phosphatidyltransferase synthesizes phosphatidylglycerophosphate (PGP). Sixth, phosphatidylglycerophosphatase and protein-tyrosine phosphatase dephosphorylates PGP to form phosphatidylglycerol (PG). Last, cardiolipin synthase catalyzes the synthesis of cardiolipin by transferring a phosphatidyl group from a second CDP-diacylglycerol to PG. It requires a divalent metal cation cofactor.

## Proteins
Glycerol-3-phosphate dehydrogenase [NAD(+)], cytoplasmic (GPD1, P21695); 1-Acyl-sn-glycerol-3-phosphate acyltransferase epsilon (AGPAT5, Q9NUQ2); Phosphatidate cytidylyltransferase 2 (CDS2, O95674); CDP-diacylglycerol--glycerol-3-phosphate 3-phosphatidyltransferase, mitochondrial (PGS1, Q32NB8); Phosphatidylglycerophosphatase and protein-tyrosine phosphatase 1 (PTPMT1, Q8WUK0); Cardiolipin synthase (CRLS1, Q9UJA2); Glycerol-3-phosphate acyltransferase

## Genes in the diagram
GPAM

## Metabolites
Anteisotridecanoyl-CoA; CDP-DG(i-12:0/a-13:0); CDP-DG(i-14:0/i-19:0); Coenzyme A; Cytidine monophosphate; Cytidine triphosphate; Dihydroxyacetone phosphate; Glycerol 3-phosphate; Hydrogen Ion; Isododecanoyl-CoA; LysoPA(i-12:0/0:0); NAD; NADH; PA(i-12:0/a-13:0); PG(16:0/16:0); PGP(i-12:0/a-13:0); Phosphate; Pyrophosphate; Water

## Reactions among these elements
1. Dihydroxyacetone phosphate + NADH => Glycerol 3-phosphate + NAD; catalyst: Glycerol-3-phosphate dehydrogenase [NAD(+)], cytoplasmic (GPD1)
2. Isododecanoyl-CoA + Glycerol 3-phosphate => Coenzyme A + LysoPA(i-12:0/0:0); catalyst: Glycerol-3-phosphate acyltransferase (GPAM)
3. LysoPA(i-12:0/0:0) + Anteisotridecanoyl-CoA => PA(i-12:0/a-13:0) + Coenzyme A; catalyst: 1-Acyl-sn-glycerol-3-phosphate acyltransferase epsilon (AGPAT5)
4. Cytidine triphosphate + PA(i-12:0/a-13:0) => Pyrophosphate + CDP-DG(i-12:0/a-13:0); catalyst: Phosphatidate cytidylyltransferase 2 (CDS2)
5. CDP-DG(i-12:0/a-13:0) + Glycerol 3-phosphate => PGP(i-12:0/a-13:0) + Cytidine monophosphate; catalyst: CDP-diacylglycerol--glycerol-3-phosphate 3-phosphatidyltransferase, mitochondrial (PGS1)

## References
PMID 16678169, PMID 21173190, PMID 22409430, PMID 16460752, PMID 24549054, PMID 7772607, PMID 14702039, PMID 17974005